3D05 (sirno/niche_expansion_data): Transport
Organism: an organism or community that the file does not name
82 reactions and 68 genes.
The model file names no subsystems; reactions are grouped by the subsystem or pathway that their identifiers have in BiGG, VMH, KEGG or MetaCyc, so a group may be only a fragment of its pathway.

- Phosphoenolpyruvate [cytosol] + N-Acetyl-D-glucosamine [extracellular space] -> N-Acetyl-D-glucosamine 6-phosphate [cytosol] + Pyruvate [cytosol]. N-Acetyl-D-glucosamine transport via PEP:Pyr PTS, encoded by SEED_fig_53246_47_peg_2466 or SEED_fig_53246_47_peg_46.
- ATP [cytosol] + H2O [cytosol] + L-Alanine [extracellular space] -> ADP [cytosol] + L-Alanine [cytosol] + H+ [cytosol] + Phosphate [cytosol]. L-alanine transport via ABC system, encoded by SEED_fig_53246_47_peg_4026.
- L-Arabinose [extracellular space] + H+ [extracellular space] <-> L-Arabinose [cytosol] + H+ [cytosol]. L-arabinose transport via proton symport, encoded by SEED_fig_53246_47_peg_83.
- L-Aspartate [extracellular space] + H+ [extracellular space] <-> L-Aspartate [cytosol] + H+ [cytosol]. L aspartate reversible transport via proton symport, encoded by SEED_fig_53246_47_peg_3756.
- Cadmium [cytosol] + H+ [extracellular space] + Potassium [extracellular space] -> H+ [cytosol] + Potassium [cytosol] + Cadmium [extracellular space]. Cadminum transport out via antiport, encoded by SEED_fig_53246_47_peg_3719.
- ATP [cytosol] + H2O [cytosol] + Cellulose (n=6 repeating units) [extracellular space] -> ADP [cytosol] + H+ [cytosol] + Phosphate [cytosol] + Cellulose (n=6 repeating units) [cytosol]. Oligo-cellulose (6) transport via ABC system, no gene assigned.
- ATP [cytosol] + H2O [cytosol] + Choline [extracellular space] -> ADP [cytosol] + Choline [cytosol] + H+ [cytosol] + Phosphate [cytosol]. Choline transport via ABC system, encoded by SEED_fig_53246_47_peg_3112.
- ATP [cytosol] + H2O [cytosol] + Co2+ [extracellular space] -> ADP [cytosol] + Co2+ [cytosol] + H+ [cytosol] + Phosphate [cytosol]. Cobalt transport via ABC system, encoded by SEED_fig_53246_47_peg_3825.
- H+ [extracellular space] + Chromate [cytosol] -> H+ [cytosol] + Chromate [extracellular space]. Chromate transport out via proton antiport, encoded by SEED_fig_53246_47_peg_1302.
- Cytidine [extracellular space] + H+ [extracellular space] -> Cytidine [cytosol] + H+ [cytosol]. Cytidine transport in via proton symport, encoded by SEED_fig_53246_47_peg_3124.
- H+ [extracellular space] + Diacetyl [cytosol] -> H+ [cytosol] + Diacetyl [extracellular space]. Diacetyl transport out via proton antiport, no gene assigned.
- D-Alanine [extracellular space] + H+ [extracellular space] <-> D-Alanine [cytosol] + H+ [cytosol]. D-alanine transport via proton symport, encoded by SEED_fig_53246_47_peg_1047 or SEED_fig_53246_47_peg_2240.
- H+ [extracellular space] + Dextrin [extracellular space] -> H+ [cytosol] + Dextrin [cytosol]. Dextrin transport in via proton symport, no gene assigned.
- ATP [cytosol] + H2O [cytosol] + Fe2+ [extracellular space] -> ADP [cytosol] + Fe2+ [cytosol] + H+ [cytosol] + Phosphate [cytosol]. Iron (II) transport via ABC system, encoded by SEED_fig_53246_47_peg_2926 and SEED_fig_53246_47_peg_2927 and SEED_fig_53246_47_peg_3529.
- ATP [cytosol] + H2O [cytosol] + Fe3+ [extracellular space] -> ADP [cytosol] + Fe3+ [cytosol] + H+ [cytosol] + Phosphate [cytosol]. Iron (III) transport via ABC system (EC 3.6.3.30), encoded by SEED_fig_53246_47_peg_1681 or SEED_fig_53246_47_peg_1682 or (SEED_fig_53246_47_peg_1681 and SEED_fig_53246_47_peg_1682).
- Phosphoenolpyruvate [cytosol] + D-Fructose [extracellular space] -> D-Fructose 1-phosphate [cytosol] + Pyruvate [cytosol]. D-fructose transport via PEP:Pyr PTS, encoded by SEED_fig_53246_47_peg_2466 or SEED_fig_53246_47_peg_44 or SEED_fig_53246_47_peg_46 or (SEED_fig_53246_47_peg_2466 and SEED_fig_53246_47_peg_46) or (SEED_fig_53246_47_peg_44 and SEED_fig_53246_47_peg_46).
- D-Galactose [extracellular space] + H+ [extracellular space] -> D-Galactose [cytosol] + H+ [cytosol]. D galactose transport in via proton symport, encoded by SEED_fig_53246_47_peg_3841 or SEED_fig_53246_47_peg_83.
- Phosphoenolpyruvate [cytosol] + Galactitol [extracellular space] -> Galactitol 1-phosphate [cytosol] + Pyruvate [cytosol]. Galactitol transport via PEP:Pyr PTS, encoded by SEED_fig_53246_47_peg_2466.
- D-Galacturonate [extracellular space] + H+ [extracellular space] <-> D-Galacturonate [cytosol] + H+ [cytosol]. D-galacturonate transport via proton symport, reversible, encoded by SEED_fig_53246_47_peg_3001.
- Phosphoenolpyruvate [cytosol] + D-Glucosamine [extracellular space] -> D-Glucosamine 6-phosphate [cytosol] + Pyruvate [cytosol]. D-glucosamine transport via PEP:Pyr PTS, encoded by SEED_fig_53246_47_peg_2466 or SEED_fig_53246_47_peg_46.
- Phosphoenolpyruvate [cytosol] + D-Glucose [extracellular space] -> D-Glucose 6-phosphate [cytosol] + Pyruvate [cytosol]. D-glucose transport via PEP:Pyr PTS, encoded by SEED_fig_53246_47_peg_2466 or SEED_fig_53246_47_peg_46.
- D-Glucuronate [extracellular space] + H+ [extracellular space] <-> D-Glucuronate [cytosol] + H+ [cytosol]. D-glucuronate transport via proton symport, reversible, encoded by SEED_fig_53246_47_peg_3001.
- ATP [cytosol] + H2O [cytosol] + L-Glutamine [extracellular space] -> ADP [cytosol] + L-Glutamine [cytosol] + H+ [cytosol] + Phosphate [cytosol]. L-glutamine transport via ABC system (EC 3.6.3.21), encoded by SEED_fig_53246_47_peg_1036 or SEED_fig_53246_47_peg_276 or SEED_fig_53246_47_peg_3112.
- ATP [cytosol] + H2O [cytosol] + Beta-1,3/1,4-glucan (Barley, n=6, Glc beta1->3,4 Glc) [extracellular space] -> ADP [cytosol] + H+ [cytosol] + Phosphate [cytosol] + Beta-1,3/1,4-glucan (Barley, n=6, Glc beta1->3,4 Glc) [cytosol]. Glucan transport via ATP transporter, no gene assigned.
- L-Glutamate [extracellular space] + H+ [extracellular space] <-> L-Glutamate [cytosol] + H+ [cytosol]. L glutamate transport via proton symport  reversible, encoded by SEED_fig_53246_47_peg_3756.
- L-Glutamate [extracellular space] + Sodium [extracellular space] -> L-Glutamate [cytosol] + Sodium [cytosol]. Na+/glutamate symport, encoded by SEED_fig_53246_47_peg_3756.
- ATP [cytosol] + H2O [cytosol] + Glycine [periplasm] -> ADP [cytosol] + Glycine [cytosol] + H+ [cytosol] + Phosphate [cytosol]. Glycine transport via ABC system, encoded by SEED_fig_53246_47_peg_1880 or SEED_fig_53246_47_peg_4026.
- ATP [cytosol] + H2O [cytosol] + Glycine betaine [extracellular space] -> ADP [cytosol] + Glycine betaine [cytosol] + H+ [cytosol] + Phosphate [cytosol]. Glycine betaine transport via ABC system, encoded by SEED_fig_53246_47_peg_3112 or SEED_fig_53246_47_peg_4026.
- Glycine betaine [extracellular space] + H+ [extracellular space] <-> Glycine betaine [cytosol] + H+ [cytosol]. Glycine betaine transport via proton symport, reversible, encoded by SEED_fig_53246_47_peg_3950 or SEED_fig_53246_47_peg_700.
- ATP [cytosol] + H2O [cytosol] + Glycerol 3-phosphate [extracellular space] -> ADP [cytosol] + Glycerol 3-phosphate [cytosol] + H+ [cytosol] + Phosphate [cytosol]. Sn-Glycerol 3-phosphate transport via ABC system (EC 3.6.3.20), encoded by SEED_fig_53246_47_peg_398.
- H+ [periplasm] + Hexadecanoate (n-C16:0) [periplasm] -> H+ [cytosol] + Hexadecanoate (n-C16:0) [cytosol]. Hexadecanoate transport via proton symport, encoded by SEED_fig_53246_47_peg_2645.
- ATP [cytosol] + H2O [cytosol] + Hexanesulfonate [extracellular space] -> ADP [cytosol] + H+ [cytosol] + Phosphate [cytosol] + Hexanesulfonate [cytosol]. Hexanesulfonate transport via ABC system, encoded by SEED_fig_53246_47_peg_2177.
- Hg2+ [extracellular space] <-> Hg2+ [cytosol]. Mercury transport, no gene assigned.
- ATP [cytosol] + H2O [cytosol] + L-Histidine [extracellular space] -> ADP [cytosol] + H+ [cytosol] + L-Histidine [cytosol] + Phosphate [cytosol]. L-histidine transport via ABC system (EC 3.6.3.21), encoded by SEED_fig_53246_47_peg_2112 and SEED_fig_53246_47_peg_84.
- ATP [cytosol] + H2O [cytosol] + L-Isoleucine [extracellular space] -> ADP [cytosol] + H+ [cytosol] + L-Isoleucine [cytosol] + Phosphate [cytosol]. L-isoleucine transport via ABC system, encoded by SEED_fig_53246_47_peg_4026.
- H+ [extracellular space] + L-Isoleucine [extracellular space] <-> H+ [cytosol] + L-Isoleucine [cytosol]. L isoleucine reversible transport via proton symport, encoded by SEED_fig_53246_47_peg_1515.
- ATP [cytosol] + H2O [cytosol] + Myo-Inositol [extracellular space] -> ADP [cytosol] + H+ [cytosol] + Myo-Inositol [cytosol] + Phosphate [cytosol]. Inositol transport in via ABC transport, encoded by SEED_fig_53246_47_peg_34.
- H+ [extracellular space] + Myo-Inositol [extracellular space] <-> H+ [cytosol] + Myo-Inositol [cytosol]. Inositol transport in via proton symport, no gene assigned.
- Potassium [extracellular space] -> Potassium [cytosol]. Potassium transport via uniport (facilitated diffusion), encoded by SEED_fig_53246_47_peg_3491.
- ATP [cytosol] + H2O [cytosol] + L-Leucine [extracellular space] -> ADP [cytosol] + H+ [cytosol] + L-Leucine [cytosol] + Phosphate [cytosol]. L-leucine transport via ABC system, encoded by SEED_fig_53246_47_peg_4026.
- H+ [extracellular space] + L-Leucine [extracellular space] <-> H+ [cytosol] + L-Leucine [cytosol]. L leucine reversible transport via proton symport, encoded by SEED_fig_53246_47_peg_1515.
- L-Lysine [cytosol] + H+ [extracellular space] -> H+ [cytosol] + L-Lysine [extracellular space]. L lysine transport out via proton antiport reversible, encoded by SEED_fig_53246_47_peg_2896.
- L-Lactate [cytosol] + Sodium [cytosol] + 2 H+ [extracellular space] + L-Malate [extracellular space] -> 2 H+ [cytosol] + L-Malate [cytosol] + L-Lactate [extracellular space] + Sodium [extracellular space]. Malate HNa lactate antiporter, encoded by SEED_fig_53246_47_peg_755.
- Phosphoenolpyruvate [cytosol] + D-Mannose [extracellular space] -> D-Mannose 6-phosphate [cytosol] + Pyruvate [cytosol]. D-mannose transport via PEP:Pyr PTS, encoded by SEED_fig_53246_47_peg_2466 or SEED_fig_53246_47_peg_46.
- ATP [cytosol] + H2O [cytosol] + L-Methionine [extracellular space] -> ADP [cytosol] + H+ [cytosol] + L-Methionine [cytosol] + Phosphate [cytosol]. L-methionine transport via ABC system, encoded by SEED_fig_53246_47_peg_1036 or SEED_fig_53246_47_peg_3567.
- ATP [cytosol] + H2O [cytosol] + L Methionine S oxide [extracellular space] -> ADP [cytosol] + H+ [cytosol] + Phosphate [cytosol] + L Methionine S oxide [cytosol]. L methionine S oxide transport via ABC system, encoded by SEED_fig_53246_47_peg_1036 or SEED_fig_53246_47_peg_3567.
- Magnesium [extracellular space] -> Magnesium [cytosol]. Magnesium transport in/out via permease (no H+), encoded by SEED_fig_53246_47_peg_1803 or SEED_fig_53246_47_peg_2019 or SEED_fig_53246_47_peg_47.
- Phosphoenolpyruvate [cytosol] + D-Mannitol [extracellular space] -> D-Mannitol 1-phosphate [cytosol] + Pyruvate [cytosol]. Mannitol transport via PEP:Pyr PTS, encoded by SEED_fig_53246_47_peg_2466 or SEED_fig_53246_47_peg_46.
- H+ [extracellular space] + Mn2+ [extracellular space] -> H+ [cytosol] + Mn2+ [cytosol]. Manganese transport in via proton symport, encoded by SEED_fig_53246_47_peg_3687.
- 4 H+ [cytosol] + Sodium [cytosol] + Nicotinamide adenine dinucleotide - reduced [cytosol] + Ubiquinone-8 [cytosol] -> Nicotinamide adenine dinucleotide [cytosol] + Ubiquinol-8 [cytosol] + 3 H+ [periplasm] + Sodium [periplasm]. NADH: quinone oxidoreductas, NQR-type, encoded by SEED_fig_53246_47_peg_1688 and SEED_fig_53246_47_peg_1689 and SEED_fig_53246_47_peg_1690 and SEED_fig_53246_47_peg_1691 and SEED_fig_53246_47_peg_1692 and SEED_fig_53246_47_peg_1693.
- Sodium [cytosol] + 2 H+ [extracellular space] -> 2 H+ [cytosol] + Sodium [extracellular space]. Sodium proton antiporter (H:NA is 2), encoded by SEED_fig_53246_47_peg_661.
- H+ [periplasm] + Ammonium [periplasm] -> H+ [cytosol] + Ammonium [cytosol]. Ammonia ireversible transport (periplasm), encoded by SEED_fig_53246_47_peg_1716.
- ATP [cytosol] + H2O [cytosol] + Nickel [extracellular space] -> ADP [cytosol] + H+ [cytosol] + Nickel [cytosol] + Phosphate [cytosol]. Nickel transport via ABC system (EC 3.6.3.24), encoded by SEED_fig_53246_47_peg_1880.
- H+ [periplasm] + Octadecanoate (n-C18:0) [periplasm] -> H+ [cytosol] + Octadecanoate (n-C18:0) [cytosol]. Octadecanoate transport via proton symport, encoded by SEED_fig_53246_47_peg_3362.
- H+ [periplasm] + Octadecenoate (n-C18:1) [periplasm] -> H+ [cytosol] + Octadecenoate (n-C18:1) [cytosol]. Octadecenoate transport via proton symport, encoded by SEED_fig_53246_47_peg_3362.
- ATP [cytosol] + H2O [cytosol] + Phosphate [extracellular space] -> ADP [cytosol] + H+ [cytosol] + 2 Phosphate [cytosol]. Phosphate transport via ABC system (EC 3.6.3.27), encoded by SEED_fig_53246_47_peg_608.
- 3 Sodium [extracellular space] + Phosphate [extracellular space] -> 3 Sodium [cytosol] + Phosphate [cytosol]. Phosphate transport in/out via three Na+ symporter, encoded by SEED_fig_53246_47_peg_3821.
- ATP [cytosol] + H2O [cytosol] + L-Proline [extracellular space] -> ADP [cytosol] + H+ [cytosol] + Phosphate [cytosol] + L-Proline [cytosol]. L-proline transport via ABC system, encoded by SEED_fig_53246_47_peg_4026.
- ATP [cytosol] + H2O [cytosol] + Putrescine [extracellular space] -> ADP [cytosol] + H+ [cytosol] + Phosphate [cytosol] + Putrescine [cytosol]. Putrescine transport via ABC system (EC 3.6.3.31), encoded by SEED_fig_53246_47_peg_3112 or (SEED_fig_53246_47_peg_1636 and SEED_fig_53246_47_peg_1637).
- 3 H+ [cytosol] + Nicotinamide adenine dinucleotide [cytosol] + Ferredoxin (reduced form 4:2) [cytosol] -> Nicotinamide adenine dinucleotide - reduced [cytosol] + 2 H+ [extracellular space] + Ferredoxin (oxidized form 4:2) [cytosol]. Ferredoxin:NAD oxidoreductase ( 2 protons traslocation), encoded by SEED_fig_53246_47_peg_1077 and SEED_fig_53246_47_peg_1078 and SEED_fig_53246_47_peg_1079 and SEED_fig_53246_47_peg_1080 and SEED_fig_53246_47_peg_1081 and SEED_fig_53246_47_peg_1082.
- ATP [cytosol] + H2O [cytosol] + L-Serine [periplasm] -> ADP [cytosol] + H+ [cytosol] + Phosphate [cytosol] + L-Serine [cytosol]. L-serine transport via ABC system (periplasm), encoded by SEED_fig_53246_47_peg_4026.
- H+ [extracellular space] + L-Serine [extracellular space] <-> H+ [cytosol] + L-Serine [cytosol]. L serine reversible transport via proton symport, encoded by SEED_fig_53246_47_peg_396.
- H+ [extracellular space] + Sulfate [extracellular space] -> H+ [cytosol] + Sulfate [cytosol]. Sulfate transport in via proton symport, encoded by SEED_fig_53246_47_peg_721.
- ATP [cytosol] + H2O [cytosol] + Spermidine [extracellular space] -> ADP [cytosol] + H+ [cytosol] + Phosphate [cytosol] + Spermidine [cytosol]. Spermidine transport via ABC system (EC 3.6.3.31), encoded by SEED_fig_53246_47_peg_4026 or (SEED_fig_53246_47_peg_1636 and SEED_fig_53246_47_peg_1637).
- Sulfur [extracellular space] <-> Sulfur [cytosol]. Sulfur diffusion, spontaneous (no gene).
- ATP [cytosol] + H2O [cytosol] + Sucrose [periplasm] -> ADP [cytosol] + H+ [cytosol] + Phosphate [cytosol] + Sucrose [cytosol]. Sucrose ABC transporter (periplasm), encoded by SEED_fig_53246_47_peg_4026.
- ATP [cytosol] + H2O [cytosol] + Sulfate [extracellular space] -> ADP [cytosol] + H+ [cytosol] + Phosphate [cytosol] + Sulfate [cytosol]. Sulfate transport via ABC system (EC 3.6.3.25), encoded by SEED_fig_53246_47_peg_1636 or SEED_fig_53246_47_peg_34 or (SEED_fig_53246_47_peg_34 and SEED_fig_53246_47_peg_419).
- ATP [cytosol] + H2O [cytosol] + Taurine [extracellular space] -> ADP [cytosol] + H+ [cytosol] + Phosphate [cytosol] + Taurine [cytosol]. Taurine transport via ABC system (EC 3.6.3.36), encoded by SEED_fig_53246_47_peg_2177.
- H+ [extracellular space] + Thymidine [extracellular space] -> H+ [cytosol] + Thymidine [cytosol]. Thymidine transport in via proton symport, encoded by SEED_fig_53246_47_peg_3124.
- ATP [cytosol] + H2O [cytosol] + Trehalose [extracellular space] -> ADP [cytosol] + H+ [cytosol] + Phosphate [cytosol] + Trehalose [cytosol]. Trehalose  transport via ABC system, no gene assigned.
- Phosphoenolpyruvate [cytosol] + Trehalose [extracellular space] -> Pyruvate [cytosol] + Alpha,alpha'-Trehalose 6-phosphate [cytosol]. Trehalose transport via PEP:Pyr PTS (EC 2.7.1.69), encoded by SEED_fig_53246_47_peg_2466 or SEED_fig_53246_47_peg_46.
- ATP [cytosol] + H2O [cytosol] + Thiosulfate [extracellular space] -> ADP [cytosol] + H+ [cytosol] + Phosphate [cytosol] + Thiosulfate [cytosol]. Thiosulfate transport via ABC system (EC 3.6.3.25), encoded by SEED_fig_53246_47_peg_1636 or SEED_fig_53246_47_peg_34.
- H+ [extracellular space] + L-Tyrosine [extracellular space] <-> H+ [cytosol] + L-Tyrosine [cytosol]. L tyrosine reversible transport via proton symport, encoded by SEED_fig_53246_47_peg_1917.
- H+ [extracellular space] + Uracil [extracellular space] -> H+ [cytosol] + Uracil [cytosol]. Uracil transport in via proton symport, encoded by SEED_fig_53246_47_peg_2687.
- ATP [cytosol] + H2O [cytosol] + L-Valine [extracellular space] -> ADP [cytosol] + H+ [cytosol] + Phosphate [cytosol] + L-Valine [cytosol]. L-valine transport via ABC system, encoded by SEED_fig_53246_47_peg_4026.
- H+ [extracellular space] + L-Valine [extracellular space] <-> H+ [cytosol] + L-Valine [cytosol]. L valine reversible transport via proton symport, encoded by SEED_fig_53246_47_peg_1515.
- ATP [cytosol] + H2O [cytosol] + R Acetoin [extracellular space] -> ADP [cytosol] + H+ [cytosol] + Phosphate [cytosol] + R Acetoin [cytosol]. Acetoin transport via ABC system, encoded by SEED_fig_53246_47_peg_1323 and SEED_fig_53246_47_peg_1367 and SEED_fig_53246_47_peg_2101.
- ATP [cytosol] + H2O [cytosol] + R Acetoin [cytosol] -> ADP [cytosol] + H+ [cytosol] + Phosphate [cytosol] + R Acetoin [extracellular space]. Acetoin efflux  via ABC system, encoded by SEED_fig_53246_47_peg_1323 and SEED_fig_53246_47_peg_1367 and SEED_fig_53246_47_peg_2101.
- ATP [cytosol] + H2O [cytosol] + D-Ribose [extracellular space] -> ADP [cytosol] + H+ [cytosol] + Phosphate [cytosol] + D-Ribose [cytosol]. D-ribose transport via ABC system (EC 3.6.3.17), encoded by SEED_fig_53246_47_peg_1655.
- ATP [cytosol] + H2O [cytosol] + D-Ribose [cytosol] -> ADP [cytosol] + H+ [cytosol] + Phosphate [cytosol] + D-Ribose [extracellular space]. D ribose transport out via ABC system, encoded by SEED_fig_53246_47_peg_1655.
- Zinc [cytosol] + H+ [extracellular space] + Potassium [extracellular space] -> H+ [cytosol] + Potassium [cytosol] + Zinc [extracellular space]. Zinc transport out via antiport, encoded by SEED_fig_53246_47_peg_3719.
- ATP [cytosol] + H2O [cytosol] + Zinc [extracellular space] -> ADP [cytosol] + H+ [cytosol] + Phosphate [cytosol] + Zinc [cytosol]. Zinc transport via ABC system (EC 3.6.3.5), encoded by SEED_fig_53246_47_peg_3825.